Th1_SpecificModel_matlab (HelikarLab/COMO): Heme synthesis
Organism: Homo sapiens
10 reactions and 3 genes.

1. 5 Aminolevulinate mitochondrial transport
   5-Amino-4-Oxopentanoate [cytoplasm] <=> 5-Amino-4-Oxopentanoate [mitochondrion]
   Note: NCD. Delta-aminolevulinic acid is produced in mitochondria then converted to PBG in the cytoplasm.  Could not find anything on the transporter itself.

2. Ferrochelatase  mitochondrial, EC 4.99.1.1
   Iron (Fe2+) + Protoporphyrin => 2 H+ + Protoheme  (mitochondrion)
   Genes: FECH

3. HMR_4764, EC 1.3.1.24
   Biliverdin + H+ + NADH => Bilirubin + NAD+  (cytoplasm)
   Genes: BLVRB or BLVRA

4. HMR 4771
   Uroporphyrinogeni + H2O <=> Hydroxymethylbilane  (cytoplasm)

5. Protoporphyrinogen IX mitochondrial transport
   Protoporphyrinogen Ix [cytoplasm] <=> Protoporphyrinogen Ix [mitochondrion]
   Note: NCD. Benzodiazepine receptor PBR see also 17168567

6. PPPGOc
   1.5 Oxygen + Protoporphyrinogen Ix => 3 H2O + Protoporphyrin  (cytoplasm)
   Note: taken from RBC model

7. FCLTc
   Iron (Fe2+) + Protoporphyrin => 2 H+ + Protoheme  (cytoplasm)
   Note: taken from RBC model

8. RE3051, EC 1.1.1.184
   Coproporphyrinogen I <=> Coproporphyrin I + 6 H+  (cytoplasm)

9. RE3052C, EC 1.1.1.184
   Coproporphyrinogen Iii => Coproporphyrin Iii + 6 H+  (cytoplasm)

10. RE3637C, EC 6.2.1.3
   Uroporphyrinogen Iii => Uroporphyrin I + 6 H+  (cytoplasm)

Genes: FECH, BLVRB, BLVRA